A KEGG organism pathway
Organism: Mercurialis annua (annual mercury) (Eukaryotes > Plants > Eudicots > Spurge family)
Genes are placed on KEGG's reference pathway by orthology. The organism may not use every step.
Only part of this genome's gene assignments is listed here.

## Reaction sequence 1
1. ADP => dADP. dADP + Thioredoxin disulfide + H2O <=> Thioredoxin + ADP (R02017, EC 1.17.4.1). Catalysed by ribonucleoside-diphosphate reductase subunit M1: 126656026; ribonucleoside-diphosphate reductase subunit M2: 126667559, 126682141.
2. dADP <=> dATP. ATP + dADP <=> ADP + dATP (R01137, EC 2.7.4.6). Catalysed by nucleoside-diphosphate kinase: 126674830, 126678705, 126686500.
3. New starting compound: GDP => dGDP. dGDP + Thioredoxin disulfide + H2O <=> GDP + Thioredoxin (R02019, EC 1.17.4.1). Catalysed by ribonucleoside-diphosphate reductase subunit M1: 126656026; ribonucleoside-diphosphate reductase subunit M2: 126667559, 126682141.
4. dGDP <=> dGTP. ATP + dGDP <=> ADP + dGTP (R01857, EC 2.7.4.6). Catalysed by nucleoside-diphosphate kinase: 126674830, 126678705, 126686500.
5. New starting compound: CDP => dCDP. dCDP + Thioredoxin disulfide + H2O <=> Thioredoxin + CDP (R02024, EC 1.17.4.1). Catalysed by ribonucleoside-diphosphate reductase subunit M1: 126656026; ribonucleoside-diphosphate reductase subunit M2: 126667559, 126682141.
6. dCDP <=> dCTP. ATP + dCDP <=> ADP + dCTP (R02326, EC 2.7.4.6). Catalysed by nucleoside-diphosphate kinase: 126674830, 126678705, 126686500.
7. New starting compound: UDP <=> dUDP. dUDP + Thioredoxin disulfide + H2O <=> Thioredoxin + UDP (R02018, EC 1.17.4.1). Catalysed by ribonucleoside-diphosphate reductase subunit M1: 126656026; ribonucleoside-diphosphate reductase subunit M2: 126667559, 126682141.
8. dUDP <=> dUTP. ATP + dUDP <=> ADP + dUTP (R02331, EC 2.7.4.6). Catalysed by nucleoside-diphosphate kinase: 126674830, 126678705, 126686500.

## Reaction sequence 2
1. UDP <=> dUDP. Reaction R02018 (126656026, 126667559, 126682141), as in step 7 of reaction sequence 1.
2. dUDP <=> dUTP. Reaction R02331 (126674830, 126678705, 126686500), as in step 8 of reaction sequence 1.
3. dUTP => dUMP. dUTP + H2O <=> dUMP + Diphosphate (R02100, EC 3.6.1.23). Catalysed by dUTP diphosphatase: 126668825, 126681827.
4. dUMP => dTMP. dUMP + 5,10-Methylenetetrahydrofolate <=> Dihydrofolate + dTMP (R02101, EC 2.1.1.45). Catalysed by dihydrofolate reductase / thymidylate synthase: 126682214.
5. dTMP => dTDP. ATP + dTMP <=> ADP + dTDP (R02094, EC 2.7.4.9). Catalysed by dTMP kinase: 126683456.
6. dTDP <=> dTTP. ATP + dTDP <=> ADP + dTTP (R02093, EC 2.7.4.6). Catalysed by nucleoside-diphosphate kinase: 126674830, 126678705, 126686500.

## Reaction sequence 3
1. IMP => Xanthosine 5'-phosphate. IMP + NAD+ + H2O <=> Xanthosine 5'-phosphate + NADH + H+ (R01130, EC 1.1.1.205). Catalysed by IMP dehydrogenase: 126677754, 126677992.
2. Xanthosine 5'-phosphate => GMP. ATP + Xanthosine 5'-phosphate + Ammonia <=> AMP + Diphosphate + GMP (R01230, EC 6.3.5.2). Catalysed by GMP synthase (glutamine-hydrolysing): 126672064, 126678117. Alternatively: ATP + Xanthosine 5'-phosphate + L-Glutamine + H2O <=> AMP + Diphosphate + GMP + L-Glutamate (R01231, EC 6.3.5.2). Catalysed by GMP synthase (glutamine-hydrolysing): 126672064, 126678117.
3. GMP <=> GDP. ATP + GMP <=> ADP + GDP (R00332, EC 2.7.4.8). Catalysed by guanylate kinase: 126669139, 126678133.
4. GDP <=> GTP. ATP + GDP <=> ADP + GTP (R00330, EC 2.7.4.6). Catalysed by nucleoside-diphosphate kinase: 126674830, 126678705, 126686500.

## Reaction sequence 4
1. UMP <=> UDP. ATP + UMP <=> ADP + UDP (R00158, EC 2.7.4.14, 2.7.4.22). Catalysed by uridylate kinase: 126657653; UMP-CMP kinase: 126666255, 126675481, 126683018, 126686730.
2. UDP <=> UTP. ATP + UDP <=> ADP + UTP (R00156, EC 2.7.4.6). Catalysed by nucleoside-diphosphate kinase: 126674830, 126678705, 126686500.
3. UTP => CTP. ATP + UTP + Ammonia <=> ADP + Orthophosphate + CTP (R00571, EC 6.3.4.2). Catalysed by CTP synthase: 126673119, 126682093, 126688334. Alternatively: ATP + UTP + L-Glutamine + H2O <=> ADP + Orthophosphate + CTP + L-Glutamate (R00573, EC 6.3.4.2). Catalysed by CTP synthase: 126673119, 126682093, 126688334.
4. CTP <=> CDP. ATP + CDP <=> ADP + CTP (R00570, EC 2.7.4.6). Catalysed by nucleoside-diphosphate kinase: 126674830, 126678705, 126686500.

## Reaction sequence 5
1. IMP => N6-(1,2-Dicarboxyethyl)-AMP. GTP + IMP + L-Aspartate <=> GDP + Orthophosphate + N6-(1,2-Dicarboxyethyl)-AMP (R01135, EC 6.3.4.4). Catalysed by adenylosuccinate synthase: 126677163.
2. N6-(1,2-Dicarboxyethyl)-AMP => AMP. N6-(1,2-Dicarboxyethyl)-AMP <=> Fumarate + AMP (R01083, EC 4.3.2.2). Catalysed by adenylosuccinate lyase: 126660191, 126673830, 130014582.
3. AMP <=> ADP. ATP + AMP <=> 2 ADP (R00127, EC 2.7.4.3). Catalysed by adenylate kinase: 126660174, 126665975, 126672094, 126672928, 126683069, 126686839; adenylate kinase: 126665047.
4. ADP <=> ATP. ATP + NDP <=> ADP + Nucleoside triphosphate (R00331, EC 2.7.4.6). Catalysed by nucleoside-diphosphate kinase: 126674830, 126678705, 126686500.

## Reaction sequence 6 (genes listed for only part of it)
1. AMP => IMP. AMP + H2O <=> IMP + Ammonia (R00181, EC 3.5.4.6). Catalysed by AMP deaminase: 126685749, 126686989.
2. IMP => Inosine. IMP + H2O <=> Inosine + Orthophosphate (R01126, EC 3.1.3.5). Catalysed by 5'/3'-nucleotidase: 126669192, 126682982.
3. From the substrate of step 1: AMP => Adenosine. AMP + H2O <=> Adenosine + Orthophosphate (R00183, EC 3.1.3.5). Catalysed by 5'/3'-nucleotidase: 126669192, 126682982.
4. Adenosine => Inosine. Reaction R01560.
5. Inosine <=> Hypoxanthine. Reaction R01863.
6. Hypoxanthine => Xanthine. Hypoxanthine + NAD+ + H2O <=> Xanthine + NADH + H+ (R01768, EC 1.17.1.4). Catalysed by xanthine dehydrogenase/oxidase: 126670997. Alternatively: Hypoxanthine + Oxygen + H2O <=> Xanthine + Hydrogen peroxide (R01769, EC 1.17.3.2). Catalysed by xanthine dehydrogenase/oxidase: 126670997.
7. Xanthine => Urate. Xanthine + NAD+ + H2O <=> Urate + NADH + H+ (R02103, EC 1.17.1.4). Catalysed by xanthine dehydrogenase/oxidase: 126670997. Alternatively: Xanthine + H2O + Oxygen <=> Urate + Hydrogen peroxide (R02107, EC 1.17.3.2). Catalysed by xanthine dehydrogenase/oxidase: 126670997.

## Further reactions
  GMP => Guanosine. GMP + H2O <=> Guanosine + Orthophosphate (R01227, EC 3.1.3.5). Catalysed by 5'/3'-nucleotidase: 126669192, 126682982.
  ADP => AMP. ADP + H2O <=> AMP + Orthophosphate (R00122, EC 3.6.1.5). Catalysed by apyrase: 126672829, 126686919; apyrase: 126671819.
  Adenine <=> AMP. AMP + Diphosphate <=> Adenine + 5-Phospho-alpha-D-ribose 1-diphosphate (R00190, EC 2.4.2.7). Catalysed by adenine phosphoribosyltransferase: 126665577, 126668043, 126678242, 126678852, 126680085.
  Hypoxanthine => IMP. IMP + Diphosphate <=> Hypoxanthine + 5-Phospho-alpha-D-ribose 1-diphosphate (R01132, EC 2.4.2.8). Catalysed by hypoxanthine phosphoribosyltransferase: 126666171.
  GDP => GMP. GDP + H2O <=> GMP + Orthophosphate (R00328, EC 3.6.1.5). Catalysed by apyrase: 126672829, 126686919; apyrase: 126671819.
  dGMP => Deoxyguanosine. dGMP + H2O <=> Deoxyguanosine + Orthophosphate (R01968, EC 3.1.3.5, 3.1.3.89). Catalysed by 5'/3'-nucleotidase: 126669192, 126682982; 5'-deoxynucleotidase: 126665074, 126675221.
  Guanine => GMP. GMP + Diphosphate <=> Guanine + 5-Phospho-alpha-D-ribose 1-diphosphate (R01229, EC 2.4.2.8). Catalysed by hypoxanthine phosphoribosyltransferase: 126666171.
  dGMP <=> dGDP. ATP + dGMP <=> ADP + dGDP (R02090, EC 2.7.4.8). Catalysed by guanylate kinase: 126669139, 126678133.
  CDP => CMP. CDP + H2O <=> CMP + Orthophosphate (R00514, EC 3.6.1.5). Catalysed by apyrase: 126672829, 126686919; apyrase: 126671819.
  Uracil => UMP. UMP + Diphosphate <=> Uracil + 5-Phospho-alpha-D-ribose 1-diphosphate (R00966, EC 2.4.2.9). Catalysed by uracil phosphoribosyltransferase: 126664695.
  UMP => Uridine. UMP + H2O <=> Uridine + Orthophosphate (R00963, EC 3.1.3.5). Catalysed by 5'/3'-nucleotidase: 126669192, 126682982.
  Uridine => UMP. ATP + Uridine <=> ADP + UMP (R00964, EC 2.7.1.48). Catalysed by uridine kinase: 126671603, 126673979, 126681205, 126686976, 126687227.
  Uridine => UMP. GTP + Uridine <=> GDP + UMP (R00968, EC 2.7.1.48). Catalysed by uridine kinase: 126671603, 126673979, 126681205, 126686976, 126687227.
  Uridine => Uracil. Uridine + H2O <=> Uracil + D-Ribose (R01080, EC 3.2.2.3). Catalysed by uridine nucleosidase: 126678812, 126679260, 126688245.
  CMP => Cytidine. CMP + H2O <=> Cytidine + Orthophosphate (R00511, EC 3.1.3.5, 3.1.3.91). Catalysed by 5'/3'-nucleotidase: 126669192, 126682982; 7-methylguanosine nucleotidase: 126668851.
  Cytidine => CMP. ATP + Cytidine <=> ADP + CMP (R00513, EC 2.7.1.48). Catalysed by uridine kinase: 126671603, 126673979, 126681205, 126686976, 126687227.
  CMP <=> CDP. ATP + CMP <=> ADP + CDP (R00512, EC 2.7.4.14). Catalysed by UMP-CMP kinase: 126666255, 126675481, 126683018, 126686730.
  Cytidine => CMP. GTP + Cytidine <=> GDP + CMP (R00517, EC 2.7.1.48). Catalysed by uridine kinase: 126671603, 126673979, 126681205, 126686976, 126687227.
  Cytidine => Uridine. Cytidine + H2O <=> Uridine + Ammonia (R01878, EC 3.5.4.5). Catalysed by cytidine deaminase: 126667623.
  dCTP => dCMP. dCTP + H2O <=> dCMP + Diphosphate (R01668, EC 3.6.1.12). Catalysed by dCTP diphosphatase: 126657732, 126670504, 126674062.
  dCMP => dUMP. dCMP + H2O <=> dUMP + Ammonia (R01663, EC 3.5.4.12). Catalysed by dCMP deaminase: 126673903.
  dUMP => dUDP. ATP + dUMP <=> ADP + dUDP (R02098, EC 2.7.4.9). Catalysed by dTMP kinase: 126683456.
  dUMP => Deoxyuridine. dUMP + H2O <=> Deoxyuridine + Orthophosphate (R02102, EC 3.1.3.5, 3.1.3.89). Catalysed by 5'/3'-nucleotidase: 126669192, 126682982; 5'-deoxynucleotidase: 126665074, 126675221.
  Deoxyuridine => dUMP. ATP + Deoxyuridine <=> ADP + dUMP (R02099, EC 2.7.1.21). Catalysed by thymidine kinase: 126656096.
  dCMP => Deoxycytidine. dCMP + H2O <=> Deoxycytidine + Orthophosphate (R01664, EC 3.1.3.5, 3.1.3.89). Catalysed by 5'/3'-nucleotidase: 126669192, 126682982; 5'-deoxynucleotidase: 126665074, 126675221.
  dCMP <=> dCDP. ATP + dCMP <=> ADP + dCDP (R01665, EC 2.7.4.14). Catalysed by UMP-CMP kinase: 126666255, 126675481, 126683018, 126686730.
  Deoxycytidine => Deoxyuridine. Deoxycytidine + H2O <=> Deoxyuridine + Ammonia (R02485, EC 3.5.4.5). Catalysed by cytidine deaminase: 126667623.
  dTMP => Thymidine. dTMP + H2O <=> Thymidine + Orthophosphate (R01569, EC 3.1.3.5, 3.1.3.89). Catalysed by 5'/3'-nucleotidase: 126669192, 126682982; 5'-deoxynucleotidase: 126665074, 126675221.
  Thymidine => dTMP. ATP + Thymidine <=> ADP + dTMP (R01567, EC 2.7.1.21). Catalysed by thymidine kinase: 126656096.
  dTDP => dTMP. dTDP + H2O <=> dTMP + Orthophosphate (R02092, EC 3.6.1.5). Catalysed by apyrase: 126672829, 126686919; apyrase: 126671819.
  dTTP => dTDP. dTTP + H2O <=> dTDP + Orthophosphate (R02095, EC 3.6.1.5). Catalysed by apyrase: 126672829, 126686919; apyrase: 126671819.
  dTTP => dTMP. dTTP + H2O <=> dTMP + Diphosphate (R11323, EC 3.6.1.9). Catalysed by ectonucleotide pyrophosphatase/phosphodiesterase family member 1/3: 126669244, 126682666.
  Adenosine <=> AMP. ATP + Adenosine <=> ADP + AMP (R00185, EC 2.7.1.20). Catalysed by adenosine kinase: 126660728.
  Xanthine => Xanthosine 5'-phosphate. Xanthosine 5'-phosphate + Diphosphate <=> Xanthine + 5-Phospho-alpha-D-ribose 1-diphosphate (R02142, EC 2.4.2.8). Catalysed by hypoxanthine phosphoribosyltransferase: 126666171.
  Xanthosine 5'-phosphate => Xanthosine. Xanthosine 5'-phosphate + H2O <=> Xanthosine + Orthophosphate (R02719, EC 3.1.3.5). Catalysed by 5'/3'-nucleotidase: 126669192, 126682982.
  ATP => ADP. ATP + H2O <=> ADP + Orthophosphate (R00086, EC 3.6.1.15, 3.6.1.5). Catalysed by apyrase: 126672829, 126686919; nucleoside-triphosphatase: 126677433; apyrase: 126671819.
  ATP => AMP. ATP + H2O <=> AMP + Diphosphate (R00087, EC 3.6.1.9). Catalysed by ectonucleotide pyrophosphatase/phosphodiesterase family member 1/3: 126669244, 126682666.
  GTP => GDP. GTP + H2O <=> GDP + Orthophosphate (R00335, EC 3.6.1.5). Catalysed by apyrase: 126672829, 126686919; apyrase: 126671819.
  GTP => GMP. GTP + H2O <=> GMP + Diphosphate (R00426, EC 3.6.1.9). Catalysed by ectonucleotide pyrophosphatase/phosphodiesterase family member 1/3: 126669244, 126682666.
  UTP => UDP. UTP + H2O <=> UDP + Orthophosphate (R00159, EC 3.6.1.5). Catalysed by apyrase: 126672829, 126686919; apyrase: 126671819.
  UTP => UMP. UTP + H2O <=> UMP + Diphosphate (R00662, EC 3.6.1.9). Catalysed by ectonucleotide pyrophosphatase/phosphodiesterase family member 1/3: 126669244, 126682666.
  CTP => CMP. CTP + H2O <=> CMP + Diphosphate (R00515, EC 3.6.1.9). Catalysed by ectonucleotide pyrophosphatase/phosphodiesterase family member 1/3: 126669244, 126682666.
  CTP => CDP. CTP + H2O <=> CDP + Orthophosphate (R00569, EC 3.6.1.5). Catalysed by apyrase: 126672829, 126686919; apyrase: 126671819.
  XTP => Xanthosine 5'-phosphate. XTP + H2O <=> Xanthosine 5'-phosphate + Diphosphate (R02720, EC 3.6.1.66). Catalysed by XTP/dITP diphosphohydrolase: 126670322.
  dIDP <=> dITP. ATP + dIDP <=> ADP + dITP (R03530, EC 2.7.4.6). Catalysed by nucleoside-diphosphate kinase: 126674830, 126678705, 126686500.
  dITP => 2'-Deoxyinosine 5'-phosphate. dITP + H2O <=> 2'-Deoxyinosine 5'-phosphate + Diphosphate (R03531, EC 3.6.1.66). Catalysed by XTP/dITP diphosphohydrolase: 126670322.
  2'-Deoxyinosine 5'-phosphate => Deoxyinosine. 2'-Deoxyinosine 5'-phosphate + H2O <=> Deoxyinosine + Orthophosphate (R12958, EC 3.1.3.5, 3.1.3.89). Catalysed by 5'/3'-nucleotidase: 126669192, 126682982; 5'-deoxynucleotidase: 126665074, 126675221.
  ITP => IDP. ITP + H2O <=> IDP + Orthophosphate (R00719, EC 3.6.1.5). Catalysed by apyrase: 126672829, 126686919; apyrase: 126671819.
  IDP <=> ITP. ATP + IDP <=> ADP + ITP (R00722, EC 2.7.4.6). Catalysed by nucleoside-diphosphate kinase: 126674830, 126678705, 126686500.
  IDP => IMP. IDP + H2O <=> IMP + Orthophosphate (R00961, EC 3.6.1.5). Catalysed by apyrase: 126672829, 126686919; apyrase: 126671819.
  dAMP <=> dADP. ATP + dAMP <=> ADP + dADP (R01547, EC 2.7.4.3). Catalysed by adenylate kinase: 126660174, 126665975, 126672094, 126672928, 126683069, 126686839; adenylate kinase: 126665047.
  dAMP => Deoxyadenosine. dAMP + H2O <=> Deoxyadenosine + Orthophosphate (R02088, EC 3.1.3.5, 3.1.3.89). Catalysed by 5'/3'-nucleotidase: 126669192, 126682982; 5'-deoxynucleotidase: 126665074, 126675221.

Name of this pathway: Nucleotide metabolism - Mercurialis annua (annual mercury)
KEGG pathway mean01232
Class: Pathway map

## Modules complete in this genome
  Adenine ribonucleotide biosynthesis, IMP => ADP,ATP (M00049)
  Guanine ribonucleotide biosynthesis, IMP => GDP,GTP (M00050)
  Pyrimidine ribonucleotide biosynthesis, UMP => UDP/UTP,CDP/CTP (M00052)
  Deoxyribonucleotide biosynthesis, ADP/GDP/CDP/UDP => dATP/dGTP/dCTP/dUTP (M00053)
  Pyrimidine deoxyribonucleotide biosynthesis, UDP => dTTP (M00938)
